AGORA2 Staphylococcus aureus subsp aureus WW2703 97: Purine catabolism
Organism: Staphylococcus aureus subsp aureus WW2703 97
10 reactions and 9 genes.

- 5-amino-1-(5-phospho-D-ribosyl)imidazole-4-carboxylate + H+ -> 5-amino-1-(5-phospho-D-ribosyl)imidazole + CO2 in the cytosol. 5aizc decarboxylase (EC 4.1.1.21), encoded by (SAYG_RS10920 and SAYG_RS10915) or SAYG_RS10920 or SAYG_RS10915. MetaNetX MNXR81638.
- Adenosine + H2O -> Adenine + D-ribose in the cytosol. adenosine hydrolase (EC 3.2.2.8), encoded by SAYG_RS07175. MetaNetX MNXR68287.
- 2-deoxyadenosine + phosphate <-> 2-Deoxy-D-ribose 1-phosphate + Adenine in the cytosol. Purine-Nucleoside Phosphorylase (Deoxyadenosine) (EC 2.4.2.1), encoded by SAYG_RS06680 or SAYG_RS16260. Rhea 27745; KEGG R02557; MetaNetX MNXR103344.
- Deoxyguanosine + phosphate <-> 2-Deoxy-D-ribose 1-phosphate + Guanine in the cytosol. Purine-Nucleoside Phosphorylase (Deoxyguanosine) (EC 2.4.2.1, 2.4.2.4), encoded by SAYG_RS06680 or SAYG_RS16260. Rhea 27741; KEGG R01969; MetaNetX MNXR103346.
- Deoxyinosine + phosphate <-> 2-Deoxy-D-ribose 1-phosphate + Hypoxanthine in the cytosol. Purine-Nucleoside Phosphorylase (Deoxyinosine) (EC 2.4.2.1, 2.4.2.4), encoded by SAYG_RS16260 or SAYG_RS06680. Rhea 27753; KEGG R02748; MetaNetX MNXR103348.
- Inosine + phosphate <-> Hypoxanthine + alpha-D-Ribose 1-phosphate in the cytosol. Purine-Nucleoside Phosphorylase (Inosine) (EC 2.4.2.1, 2.4.2.15), encoded by SAYG_RS06680 or SAYG_RS16260. Rhea 27649; KEGG R01863; MetaNetX MNXR103347.
- Guanosine + phosphate <-> Guanine + alpha-D-Ribose 1-phosphate in the cytosol. Purine-Nucleoside Phosphorylase (Guanosine) (EC 2.4.2.1, 2.4.2.15), encoded by SAYG_RS06680 or SAYG_RS16260. Rhea 13236; KEGG R02147; MetaNetX MNXR103345.
- H2O + IMP -> Inosine + phosphate in the cytosol. 5-Nucleotidase (IMP) (EC 3.1.3.5, 3.1.3.99), encoded by SAYG_RS19165. Rhea 27721; KEGG R01126; MetaNetX MNXR102030.
- 5-Phospho-alpha-D-ribose 1-diphosphate + Xanthine -> Diphosphate + Xanthosine 5-phosphate in the cytosol. xanthine phosphoribosyltransferase (EC 2.4.2.22, 2.4.2.8), encoded by 585161.3.144.peg. KEGG R02142; MetaNetX MNXR105243.
- Diphosphate + Xanthosine 5-phosphate <-> 5-Phospho-alpha-D-ribose 1-diphosphate + Xanthine in the cytosol. Xanthine phosphoribosyltransferase, reversible (EC 2.4.2.22, 2.4.2.8), encoded by SAYG_RS08425 or SAYG_RS07965. MetaNetX MNXR70076.

Genes: SAYG_RS10920, SAYG_RS10915, SAYG_RS07175, SAYG_RS19165, SAYG_RS06680, SAYG_RS16260, 585161.3.144.peg, SAYG_RS08425, SAYG_RS07965